Cardiolipin Biosynthesis CL(i-13:0/i-16:0/18:2(9Z,11Z)/a-15:0)[rac] (SMP0443240)

Organism: Homo sapiens
Category: Metabolite Pathway / Metabolic

Description:
Cardiolipin (CL) is an important component of the inner mitochondrial membrane where it constitutes about 20% of the total lipid composition. It is essential for the optimal function of numerous enzymes that are involved in mitochondrial energy metabolism (Wikipedia). Cardiolipin biosynthesis occurs mainly in the mitochondria, but there also exists an alternative synthesis route for CDP-diacylglycerol that takes place in the endoplasmic reticulum. This second route may supplement this pathway. All membrane-localized enzymes are coloured dark green in the image. First, dihydroxyacetone phosphate (or glycerone phosphate) from glycolysis is used by the cytosolic enzyme glycerol-3-phosphate dehydrogenase [NAD(+)] to synthesize sn-glycerol 3-phosphate. Second, the mitochondrial outer membrane enzyme glycerol-3-phosphate acyltransferase esterifies an acyl-group to the sn-1 position of sn-glycerol 3-phosphate to form 1-acyl-sn-glycerol 3-phosphate (lysophosphatidic acid or LPA). Third, the enzyme 1-acyl-sn-glycerol-3-phosphate acyltransferase converts LPA into phosphatidic acid (PA or 1,2-diacyl-sn-glycerol 3-phosphate) by esterifying an acyl-group to the sn-2 position of the glycerol backbone. PA is then transferred to the inner mitochondrial membrane to continue cardiolipin synthesis. Fourth, magnesium-dependent phosphatidate cytidylyltransferase catalyzes the conversion of PA into CDP-diacylglycerol. Fifth, CDP-diacylglycerol--glycerol-3-phosphate 3-phosphatidyltransferase synthesizes phosphatidylglycerophosphate (PGP). Sixth, phosphatidylglycerophosphatase and protein-tyrosine phosphatase dephosphorylates PGP to form phosphatidylglycerol (PG). Last, cardiolipin synthase catalyzes the synthesis of cardiolipin by transferring a phosphatidyl group from a second CDP-diacylglycerol to PG. It requires a divalent metal cation cofactor.

References:
PMID 16678169, PMID 21173190, PMID 22409430, PMID 16460752, PMID 24549054, PMID 7772607, PMID 14702039, PMID 17974005